Path2Models BMID000000140552: Nicotinate and nicotinamide metabolism
Organism: Ureaplasma parvum serovar 3 (strain ATCC 27815 / 27 / NCTC 11736)
15 reactions and 10 genes.
The model assigns no subsystems; reactions are grouped by the KEGG pathway of their KEGG reaction, so a group may be only a fragment of its pathway. Arrows are two-way because the pipeline did not curate directions.

- H(+) + nicotinate + alpha-D-ribose 1-phosphate(2-) <-> beta-D-ribosylnicotinate + phosphate in the intracellular. Nicotinate D-ribonucleoside:orthophosphate ribosyltransferase (EC 2.4.2.1), encoded by deoD.
- H(+) + nicotinate + 5-phosphoribosyl diphosphate <-> diphosphate(3-) + nicotinate beta-D-ribonucleotide in the intracellular. Nicotinate D-ribonucleotide:diphosphate phosphoribosyltransferase (EC 2.4.2.11), encoded by UPA3_RS01440 or MetaCyc_GHAZ_288_MONOMER.
- H(+) + nicotinate beta-D-ribonucleotide + ATP <-> diphosphate(3-) + deamido-NAD(2-) in the intracellular. ATP:nicotinamide-nucleotide adenylyltransferase (EC 2.7.7.1, 2.7.7.18), encoded by UPA3_RS02445 or MetaCyc_GHAZ_491_MONOMER.
- H(+) + diphosphate(3-) + AMP + NAD(+) <-> NH4(+) + ATP + deamido-NAD(2-) in the intracellular. deamido-NAD+:ammonia ligase (AMP-forming) (EC 6.3.1.5, 6.3.5.1), encoded by nadE or MetaCyc_GHAZ_482_MONOMER.
- H2O + ATP + deamido-NAD(2-) + L-glutamine zwitterion <-> H(+) + diphosphate(3-) + AMP + NAD(+) + L-glutamate in the intracellular. Deamido-NAD+:L-glutamine amido-ligase (AMP-forming) (EC 6.3.1.5, 6.3.5.1), encoded by nadE.
- H(+) + ATP + beta-nicotinamide D-ribonucleotide <-> diphosphate(3-) + NAD(+) in the intracellular. ATP:nicotinamide-nucleotide adenylyltransferase (EC 2.7.7.1, 2.7.7.18), encoded by UPA3_RS02445.
- H(+) + NADP(+) + ADP <-> ATP + NAD(+) in the intracellular. ATP:NAD+ 2'-phosphotransferase (EC 2.7.1.23), encoded by UPA3_RS00930 or MetaCyc_GHAZ_186_MONOMER.
- NADPH + NAD(+) <-> NADH(2-) + NADP(+) in the intracellular. NADPH:NAD+ oxidoreductase (EC 1.6.1.1, 1.6.1.2), encoded by UPA3_RS00930.
- H2O + NADP(+) <-> NAD(+) + phosphate in the intracellular. NADP+ 2'-phosphohydrolase (EC 3.1.3.-), no gene assigned.
- H2O + NAD(+) <-> 2 H(+) + AMP + beta-nicotinamide D-ribonucleotide in the intracellular. NAD+ phosphohydrolase (EC 3.6.1.22, 3.6.1.9, 6.5.1.2), no gene assigned.
- H2O + beta-nicotinamide D-ribonucleotide <-> beta-nicotinamide D-riboside + phosphate in the intracellular. Nicotinamide ribonucleotide phosphohydrolase (EC 3.1.3.5), encoded by MetaCyc_GHAZ_567_MONOMER.
- H(+) + nicotinamide + alpha-D-ribose 1-phosphate(2-) <-> beta-nicotinamide D-riboside + phosphate in the intracellular. N-Ribosylnicotinamide:orthophosphate ribosyltransferase (EC 2.4.2.1), encoded by deoD.
- 2 H(+) + 5-phosphoribosyl diphosphate + quinolinate(2-) <-> diphosphate(3-) + CO(2) + nicotinate beta-D-ribonucleotide in the intracellular. Nicotinate-nucleotide:pyrophosphate phosphoribosyltransferase (carboxylating) (EC 2.4.2.19), no gene assigned.
- H(+) + hydrogen peroxide + Iminoaspartate <-> dioxygen + L-aspartate(1-) in the intracellular. L-aspartate:oxygen oxidoreductase (EC 1.4.3.16), no gene assigned.
- Iminoaspartate + glycerone phosphate <-> 2 H2O + quinolinate(2-) + phosphate in the intracellular. glycerone phosphate:iminosuccinate alkyltransferase (cyclizing) (EC 2.5.1.72), no gene assigned.

Genes: deoD, UPA3_RS02445, MetaCyc_GHAZ_491_MONOMER, nadE, MetaCyc_GHAZ_482_MONOMER, UPA3_RS01440, MetaCyc_GHAZ_288_MONOMER, UPA3_RS00930, MetaCyc_GHAZ_186_MONOMER, MetaCyc_GHAZ_567_MONOMER